# Phosphatidylcholine Biosynthesis PC(18:3(6Z,9Z,12Z)/18:2(9Z,12Z)) (SMP0014484, PW015355)

Organism: Homo sapiens
Category: Metabolite Pathway / Metabolic

## Summary
Phosphatidylcholines (PC) are a class of phospholipids that incorporate a phosphocholine headgroup into a diacylglycerol backbone. They are the most abundant phospholipid in eukaryotic cell membranes and has both structural and signalling roles. In eukaryotes, there exist two phosphatidylcholine biosynthesis pathways: the Kennedy pathway and the methylation pathway. The Kennedy pathway begins with the direct phosphorylation of free choline into phosphocholine followed by conversion into CDP-choline and subsequently phosphatidylcholine. It is the major synthesis route in animals. The methylation pathway involves the 3 successive methylations of phosphatidylethanolamine to form phosphatidylcholine. The first reaction of the Kennedy pathway involves the cytosol-localized enzyme choline/ethanolamine kinase catalyzing the conversion of choline into phosphocholine. Second, choline-phosphate cytidylyltransferase, localized to the endoplasmic reticulum membrane, catalyzes the conversion of phosphocholine to CDP-choline. Last, choline/ethanolaminephosphotransferase catalyzes phosphatidylcholine biosynthesis from CDP-choline. It requires either magnesium or manganese ions as cofactors. A parallel Kennedy pathway forms phosphatidylethanolamine from ethanolamine - the only difference being a different enzyme, ethanolamine-phosphate cytidylyltransferase, catalyzing the second step. Phosphatidylethanolamine is also synthesized from phosphatidylserine in the mitochondrial membrane by phosphatidylserine decarboxylase. Phosphatidylethanolamine funnels into the methylation pathway in which phosphatidylethanolamine N-methyltransferase (PEMT) then catalyzes three sequential N-methylation steps to convert phosphatidylethanolamine to phosphatidylcholine. PEMT uses S-adenosyl-L-methionine as a methyl donor.

## Proteins
Phosphatidylethanolamine N-methyltransferase (PEMT, Q9UBM1); Phosphatidylserine decarboxylase proenzyme (PISD, Q9UG56); Ethanolamine-phosphate cytidylyltransferase (PCYT2, Q99447); Choline/ethanolaminephosphotransferase 1 (CEPT1, Q9Y6K0); Choline kinase alpha (CHKA, P35790); Choline-phosphate cytidylyltransferase A (PCYT1A, P49585)

## Metabolites
Adenosine diphosphate; Adenosine triphosphate; CDP-Choline; CDP-Ethanolamine; Carbon dioxide; Choline; Cytidine monophosphate; Cytidine triphosphate; DG(18:3(6Z,9Z,12Z)/18:2(9Z,12Z)/0:0); Ethanolamine; Hydrogen Ion; O-Phosphoethanolamine; PC(18:3(6Z,9Z,12Z)/18:2(9Z,12Z)); PE(18:3(6Z,9Z,12Z)/18:2(9Z,12Z)); PE-NMe(18:3(6Z,9Z,12Z)/18:2(9Z,12Z)); PE-NMe2(18:3(6Z,9Z,12Z)/18:2(9Z,12Z)); PS(18:3(6Z,9Z,12Z)/18:2(9Z,12Z)); Phosphorylcholine; Pyrophosphate; S-Adenosylhomocysteine; S-Adenosylmethionine

## Reactions and transport
1. PS(18:3(6Z,9Z,12Z)/18:2(9Z,12Z)) => Carbon dioxide + PE(18:3(6Z,9Z,12Z)/18:2(9Z,12Z)); enzyme: Phosphatidylserine decarboxylase proenzyme (PISD)
2. PE(18:3(6Z,9Z,12Z)/18:2(9Z,12Z)) + S-Adenosylmethionine => S-Adenosylhomocysteine + PE-NMe(18:3(6Z,9Z,12Z)/18:2(9Z,12Z)); enzyme: Phosphatidylethanolamine N-methyltransferase (PEMT)
3. PE-NMe(18:3(6Z,9Z,12Z)/18:2(9Z,12Z)) + S-Adenosylmethionine => S-Adenosylhomocysteine + PE-NMe2(18:3(6Z,9Z,12Z)/18:2(9Z,12Z)); enzyme: Phosphatidylethanolamine N-methyltransferase (PEMT); EC 2.1.1.71
4. PE-NMe2(18:3(6Z,9Z,12Z)/18:2(9Z,12Z)) + S-Adenosylmethionine => S-Adenosylhomocysteine + PC(18:3(6Z,9Z,12Z)/18:2(9Z,12Z)); enzyme: Phosphatidylethanolamine N-methyltransferase (PEMT); EC 2.1.1.71
5. Ethanolamine + Adenosine triphosphate => Adenosine diphosphate + Hydrogen Ion + O-Phosphoethanolamine; enzyme: Choline kinase alpha (CHKA); EC 2.7.1.82
6. Cytidine triphosphate + O-Phosphoethanolamine => CDP-Ethanolamine + Pyrophosphate; enzyme: Ethanolamine-phosphate cytidylyltransferase (PCYT2); EC 2.7.7.14
7. CDP-Ethanolamine + DG(18:3(6Z,9Z,12Z)/18:2(9Z,12Z)/0:0) => Cytidine monophosphate + PE(18:3(6Z,9Z,12Z)/18:2(9Z,12Z)); enzyme: Choline/ethanolaminephosphotransferase 1 (CEPT1)
8. Choline + Adenosine triphosphate => Adenosine diphosphate + Phosphorylcholine; enzyme: Choline kinase alpha (CHKA)
9. Cytidine triphosphate + Phosphorylcholine => CDP-Choline + Pyrophosphate; enzyme: Choline-phosphate cytidylyltransferase A (PCYT1A); EC 2.7.7.15
10. CDP-Choline + DG(18:3(6Z,9Z,12Z)/18:2(9Z,12Z)/0:0) => Cytidine monophosphate + Hydrogen Ion + PC(18:3(6Z,9Z,12Z)/18:2(9Z,12Z)); enzyme: Choline/ethanolaminephosphotransferase 1 (CEPT1)

## References
PMID 19915674, PMID 22791820, PMID 10893425, PMID 24387990, PMID 24387991, PMID 7918629, PMID 9083101, PMID 14702039